One subsystem of AGORA2 Helicobacter pylori Rif2, a genome-scale metabolic model of Helicobacter pylori Rif2, version 2.01: 8 reactions and 8 genes.
Reactions are grouped by the subsystem they have in other AGORA2 strains.

reaction | equation | compartment | EC | gene rule | PMID
Ferrochelatase, Cytosol | Fe2+ + Protoporphyrin => 2 H+ + Protoheme | cytoplasm | - | C730_RS01930 | -
glutamate-1-semialdehyde aminotransferase | L-Glutamate 1-semialdehyde <=> 5-Amino-4-oxopentanoate | cytoplasm | 5.4.3.8 | C730_RS01565 | -
Porphobilinogen Synthase | 2 5-Amino-4-oxopentanoate => 2 H2O + H+ + Porphobilinogen | cytoplasm | 4.2.1.24 | C730_RS00845 | -
Hydroxymethylbilane Synthase | H2O + 4 Porphobilinogen => Hydroxymethylbilane + 4 Ammonium | cytoplasm | 2.5.1.61, 4.3.1.8 | C730_RS01220 | -
Uroporphyrinogen-Iii Synthase | Hydroxymethylbilane => H2O + Uroporphyrinogen III | cytoplasm | 4.2.1.75 | WP_001862414.1 or C730_RS06310 | -
Uroporphyrinogen Decarboxylase (Uroporphyrinogen Iii) | 4 H+ + Uroporphyrinogen III => 4 CO2 + Coproporphyrinogen III | cytoplasm | 4.1.1.37 | C730_RS03115 | -
Coproporphyrinogen Oxidase (O2 Required) | Coproporphyrinogen III + 2 H+ + O2 => 2 CO2 + 2 H2O + Protoporphyrinogen IX | cytoplasm | 1.3.3.3 | C730_RS06320 | -
uroporphyrinogen decarboxylase (uroporphyrinogen I) | UroporphyrinogenI + 4 H+ => 4 CO2 + Coproporphyrinogen I | cytoplasm | 4.1.1.37 | C730_RS03115 | -

Subsystem: Heme synthesis